Cardiolipin Biosynthesis CL(8:0/a-15:0/i-17:0/18:2(9Z,11Z)) (PW573948)

Organism: Bos taurus
Category: Metabolic
Propagated by homology from PW365154

Description
Cardiolipin (CL) is an important component of the inner mitochondrial membrane where it constitutes about 20% of the total lipid composition. It is essential for the optimal function of numerous enzymes that are involved in mitochondrial energy metabolism (Wikipedia). Cardiolipin biosynthesis occurs mainly in the mitochondria, but there also exists an alternative synthesis route for CDP-diacylglycerol that takes place in the endoplasmic reticulum. This second route may supplement this pathway. All membrane-localized enzymes are coloured dark green in the image. First, dihydroxyacetone phosphate (or glycerone phosphate) from glycolysis is used by the cytosolic enzyme glycerol-3-phosphate dehydrogenase [NAD(+)] to synthesize sn-glycerol 3-phosphate. Second, the mitochondrial outer membrane enzyme glycerol-3-phosphate acyltransferase esterifies an acyl-group to the sn-1 position of sn-glycerol 3-phosphate to form 1-acyl-sn-glycerol 3-phosphate (lysophosphatidic acid or LPA). Third, the enzyme 1-acyl-sn-glycerol-3-phosphate acyltransferase converts LPA into phosphatidic acid (PA or 1,2-diacyl-sn-glycerol 3-phosphate) by esterifying an acyl-group to the sn-2 position of the glycerol backbone. PA is then transferred to the inner mitochondrial membrane to continue cardiolipin synthesis. Fourth, magnesium-dependent phosphatidate cytidylyltransferase catalyzes the conversion of PA into CDP-diacylglycerol. Fifth, CDP-diacylglycerol--glycerol-3-phosphate 3-phosphatidyltransferase synthesizes phosphatidylglycerophosphate (PGP). Sixth, phosphatidylglycerophosphatase and protein-tyrosine phosphatase dephosphorylates PGP to form phosphatidylglycerol (PG). Last, cardiolipin synthase catalyzes the synthesis of cardiolipin by transferring a phosphatidyl group from a second CDP-diacylglycerol to PG. It requires a divalent metal cation cofactor.

Reactions among these elements
1. Dihydroxyacetone phosphate + NADH => Glycerol 3-phosphate + NAD; enzyme: Glycerol-3-phosphate dehydrogenase [NAD(+)], cytoplasmic (GPD1)
2. Octanoyl-CoA + Glycerol 3-phosphate => Coenzyme A + LysoPA(8:0/0:0); enzyme: Glycerol-3-phosphate acyltransferase (GNPAT)
3. LysoPA(8:0/0:0) + Anteisopentadecanoyl-CoA => Coenzyme A + PA(8:0/a-15:0); enzyme: 1-Acyl-sn-glycerol-3-phosphate acyltransferase epsilon

Proteins
Glycerol-3-phosphate dehydrogenase [NAD(+)], cytoplasmic (GPD1, Q5EA88); Glycerol-3-phosphate dehydrogenase [NAD(+)], cytoplasmic (GPD1, Q2HJE6); Phosphatidate cytidylyltransferase 2 (CDS2, A0JNC1); CDP-diacylglycerol--glycerol-3-phosphate 3-phosphatidyltransferase, mitochondrial (PGS1, Q2KJ28); Glycerol-3-phosphate acyltransferase; 1-Acyl-sn-glycerol-3-phosphate acyltransferase epsilon; Phosphatidylglycerophosphatase and protein-tyrosine phosphatase 1; Cardiolipin synthase

Genes in the diagram
GPAM, AGPAT4, PTPMT1, CRLS1

Metabolites
Anteisopentadecanoyl-CoA; CDP-DG(i-17:0/18:2(9Z,11Z)); Coenzyme A; Cytidine monophosphate; Cytidine triphosphate; Dihydroxyacetone phosphate; Glycerol 3-phosphate; Hydrogen Ion; LysoPA(8:0/0:0); NAD; NADH; Octanoyl-CoA; PA(8:0/a-15:0); PG(16:0/16:0); Phosphate; Pyrophosphate; Water